Cardiolipin Biosynthesis CL(i-12:0/13:0/18:0/20:0) (SMP0227969)

Organism: Homo sapiens
Category: Metabolite Pathway / Metabolic

Description
Cardiolipin (CL) is an important component of the inner mitochondrial membrane where it constitutes about 20% of the total lipid composition. It is essential for the optimal function of numerous enzymes that are involved in mitochondrial energy metabolism (Wikipedia). Cardiolipin biosynthesis occurs mainly in the mitochondria, but there also exists an alternative synthesis route for CDP-diacylglycerol that takes place in the endoplasmic reticulum. This second route may supplement this pathway. All membrane-localized enzymes are coloured dark green in the image. First, dihydroxyacetone phosphate (or glycerone phosphate) from glycolysis is used by the cytosolic enzyme glycerol-3-phosphate dehydrogenase [NAD(+)] to synthesize sn-glycerol 3-phosphate. Second, the mitochondrial outer membrane enzyme glycerol-3-phosphate acyltransferase esterifies an acyl-group to the sn-1 position of sn-glycerol 3-phosphate to form 1-acyl-sn-glycerol 3-phosphate (lysophosphatidic acid or LPA). Third, the enzyme 1-acyl-sn-glycerol-3-phosphate acyltransferase converts LPA into phosphatidic acid (PA or 1,2-diacyl-sn-glycerol 3-phosphate) by esterifying an acyl-group to the sn-2 position of the glycerol backbone. PA is then transferred to the inner mitochondrial membrane to continue cardiolipin synthesis. Fourth, magnesium-dependent phosphatidate cytidylyltransferase catalyzes the conversion of PA into CDP-diacylglycerol. Fifth, CDP-diacylglycerol--glycerol-3-phosphate 3-phosphatidyltransferase synthesizes phosphatidylglycerophosphate (PGP). Sixth, phosphatidylglycerophosphatase and protein-tyrosine phosphatase dephosphorylates PGP to form phosphatidylglycerol (PG). Last, cardiolipin synthase catalyzes the synthesis of cardiolipin by transferring a phosphatidyl group from a second CDP-diacylglycerol to PG. It requires a divalent metal cation cofactor.

Proteins
Glycerol-3-phosphate dehydrogenase [NAD(+)], cytoplasmic (GPD1, P21695); 1-Acyl-sn-glycerol-3-phosphate acyltransferase epsilon (AGPAT5, Q9NUQ2); Phosphatidate cytidylyltransferase 2 (CDS2, O95674); CDP-diacylglycerol--glycerol-3-phosphate 3-phosphatidyltransferase, mitochondrial (PGS1, Q32NB8); Phosphatidylglycerophosphatase and protein-tyrosine phosphatase 1 (PTPMT1, Q8WUK0); Cardiolipin synthase (CRLS1, Q9UJA2); Glycerol-3-phosphate acyltransferase

Genes in the diagram
GPAM

Metabolites
CDP-DG(18:0/20:0); Coenzyme A; Cytidine monophosphate; Cytidine triphosphate; Dihydroxyacetone phosphate; Glycerol 3-phosphate; Hydrogen Ion; Isododecanoyl-CoA; LysoPA(i-12:0/0:0); NAD; NADH; PG(16:0/16:0); Phosphate; Pyrophosphate; Tridecanoyl-CoA; Water

Reactions among these elements
1. Dihydroxyacetone phosphate + NADH => Glycerol 3-phosphate + NAD; catalysed by Glycerol-3-phosphate dehydrogenase [NAD(+)], cytoplasmic (GPD1)
2. Isododecanoyl-CoA + Glycerol 3-phosphate => Coenzyme A + LysoPA(i-12:0/0:0); catalysed by Glycerol-3-phosphate acyltransferase (GPAM)

References
PMID 16678169, PMID 21173190, PMID 22409430, PMID 18238778, PMID 24549054, PMID 7772607, PMID 14702039, PMID 17974005